bin21.mdl (vicru93/Community-scale-metabolic-modelling-in-AD): Methane metabolism
Organism: an organism or community that the file does not name
4 reactions and 8 genes.
The model file names no subsystems; reactions are grouped by the subsystem or pathway that their identifiers have in BiGG, VMH, KEGG or MetaCyc, so a group may be only a fragment of its pathway.

- GSH + Formaldehyde ⇌ S-(Hydroxymethyl)glutathione in the cytosol. S-(hydroxymethyl)glutathione synthase (EC 4.4.1.22), no gene assigned.
- ATP + D-fructose-6-phosphate → ADP + H+ + D-fructose-1,6-bisphosphate in the cytosol. ATP:D-fructose-6-phosphate 1-phosphotransferase (EC 2.7.1.11), encoded by bin21.fa_assembly.RAST.CDS.815_mRNA and bin21.fa_assembly.RAST.CDS.815 and bin21.fa_assembly.RAST.CDS.979 and bin21.fa_assembly.RAST.CDS.979_mRNA.
- H2O + D-fructose-1,6-bisphosphate → Phosphate + D-fructose-6-phosphate in the cytosol. D-Fructose-1,6-bisphosphate 1-phosphohydrolase (EC 3.1.3.11), encoded by bin21.fa_assembly.RAST.CDS.980 and bin21.fa_assembly.RAST.CDS.980_mRNA.
- D-fructose-1,6-bisphosphate ⇌ Glycerone-phosphate + Glyceraldehyde3-phosphate in the cytosol. D-fructose-1,6-bisphosphate D-glyceraldehyde-3-phosphate-lyase (glycerone-phosphate-forming) (EC 4.1.2.13), encoded by bin21.fa_assembly.RAST.CDS.290 and bin21.fa_assembly.RAST.CDS.290_mRNA.